One subsystem of 272947.5 (emmamglass/PATHGENN), a genome-scale metabolic model of Rickettsia prowazekii str. Madrid E: 7 reactions and 5 genes.
The model file names no subsystems; reactions are grouped by the subsystem or pathway that their identifiers have in BiGG, VMH, KEGG or MetaCyc, so a group may be only a fragment of its pathway.
The model names genes by KEGG entries, such as rpr:RP454. These are probably homologs, not this organism's own genes.

1. Udp-N-Acetylglucosamine Diphosphorylase, EC 2.7.7.23
   N-Acetyl-D-glucosamine1-phosphate + UTP <-> PPi + UDP-N-acetylglucosamine  (cytosol)
   Genes: rpr:RP454

2. Phosphoenolpyruvate:Udp-N-Acetyl-D-Glucosamine 1-Carboxyvinyl-Transferase, EC 2.5.1.7
   Phosphoenolpyruvate + UDP-N-acetylglucosamine -> UDP-N-acetylglucosamine enolpyruvate + Phosphate  (cytosol)
   Genes: rpr:RP579

3. UDP-N-acetylmuramate:NADP+ oxidoreductase, EC 1.1.1.158, 1.3.1.98
   UDP-MurNAc + NADP <-> NADPH + H+ + UDP-N-acetylglucosamine enolpyruvate  (cytosol)
   Genes: rpo:MA1_01205

4. UDP-N-acetylmuramate:NADP+ oxidoreductase, EC 1.1.1.158, 1.3.1.98
   UDP-MurNAc + NAD <-> NADH + H+ + UDP-N-acetylglucosamine enolpyruvate  (cytosol)
   Genes: rpo:MA1_01205

5. UDP-N-acetyl-D-glucosamine 2-epimerase, EC 5.1.3.14
   UDP-N-acetylglucosamine <-> UDP-N-acetyl-D-mannosamine  (cytosol)
   Genes: rpr:RP334

6. [1,4-(N-Acetyl-beta-D-glucosaminyl)]n glycanohydrolase, EC 3.2.1.14
   H2O <-> N-Acetyl-D-glucosaminide  (cytosol)
   Genes: roc:HF520_08005

7. [1,4-(N-Acetyl-beta-D-glucosaminyl)]n glycanohydrolase, EC 3.2.1.14
   H2O -> N-Acetyl-beta-D-glucosamine  (cytosol)
   Genes: roc:HF520_08005

Genes: rpr:RP579, rpr:RP334, rpr:RP454, rpo:MA1_01205, roc:HF520_08005

Subsystem: Amino sugar and nucleotide sugar metabolism